Cardiolipin Biosynthesis CL(18:3(6Z,9Z,12Z)/20:3(5Z,8Z,11Z)/20:5(5Z,8Z,11Z,14Z,17Z)/20:5(5Z,8Z,11Z,14Z,17Z)) (SMP0086488, PW087507)

Organism: Caenorhabditis elegans
Category: Metabolic

Summary:
Cardiolipin (CL) is an important component of the inner mitochondrial membrane where it constitutes about 20% of the total lipid composition. It is essential for the optimal function of numerous enzymes that are involved in mitochondrial energy metabolism (Wikipedia). Cardiolipin biosynthesis occurs mainly in the mitochondria, but there also exists an alternative synthesis route for CDP-diacylglycerol that takes place in the endoplasmic reticulum. This second route may supplement this pathway. All membrane-localized enzymes are coloured dark green in the image. First, dihydroxyacetone phosphate (or glycerone phosphate) from glycolysis is used by the cytosolic enzyme glycerol-3-phosphate dehydrogenase [NAD(+)] to synthesize sn-glycerol 3-phosphate. Second, the mitochondrial outer membrane enzyme glycerol-3-phosphate acyltransferase esterifies an acyl-group to the sn-1 position of sn-glycerol 3-phosphate to form 1-acyl-sn-glycerol 3-phosphate (lysophosphatidic acid or LPA). Third, the enzyme 1-acyl-sn-glycerol-3-phosphate acyltransferase converts LPA into phosphatidic acid (PA or 1,2-diacyl-sn-glycerol 3-phosphate) by esterifying an acyl-group to the sn-2 position of the glycerol backbone. PA is then transferred to the inner mitochondrial membrane to continue cardiolipin synthesis. Fourth, magnesium-dependent phosphatidate cytidylyltransferase catalyzes the conversion of PA into CDP-diacylglycerol. Fifth, CDP-diacylglycerol--glycerol-3-phosphate 3-phosphatidyltransferase synthesizes phosphatidylglycerophosphate (PGP). Sixth, phosphatidylglycerophosphatase and protein-tyrosine phosphatase dephosphorylates PGP to form phosphatidylglycerol (PG). Last, cardiolipin synthase catalyzes the synthesis of cardiolipin by transferring a phosphatidyl group from a second CDP-diacylglycerol to PG.

Proteins:
Probable glycerol-3-phosphate dehydrogenase 2 (gpdh-2, P34517); Probable cardiolipin synthase (CMP-forming) (crls-1, O01916); Uncharacterized protein (F13D11.3, Q19388); CDP-diacylglycerol--glycerol-3-phosphate 3-phosphatidyltransferase (pgs-1, Q9BL79); Phosphatidate cytidylyltransferase (cdgs-1, P53439); Putative 1-acyl-sn-glycerol-3-phosphate acyltransferase acl-1 (acl-1, Q93841); Probable glycerol-3-phosphate acyltransferase, mitochondrial (acl-6, Q22949)

Metabolites:
CDP-DG(18:3(6Z,9Z,12Z)/20:3(5Z,8Z,11Z)); CDP-DG(20:5(5Z,8Z,11Z,14Z,17Z)/20:5(5Z,8Z,11Z,14Z,17Z)); CL(18:3(6Z,9Z,12Z)/20:3(5Z,8Z,11Z)/20:5(5Z,8Z,11Z,14Z,17Z)/20:5(5Z,8Z,11Z,14Z,17Z)); Coenzyme A; Cytidine monophosphate; Cytidine triphosphate; Dihydroxyacetone phosphate; Glycerol 3-phosphate; Hydrogen Ion; LPA(18:3(6Z,9Z,12Z)/0:0); Meadoyl-CoA; NAD; NADH; PA(18:3(6Z,9Z,12Z)/20:3(5Z,8Z,11Z)); PG(18:3(6Z,9Z,12Z)/20:3(5Z,8Z,11Z)); PGP(18:3(6Z,9Z,12Z)/20:3(5Z,8Z,11Z)); Phosphate; Pyrophosphate; Water; gamma-Linolenoyl-CoA

Steps:
1. NADH + Dihydroxyacetone phosphate + Hydrogen Ion => NAD + Glycerol 3-phosphate; catalysed by Glycerol-3-phosphate dehydrogenase [NAD(+)], cytoplasmic (gpdh-2)
2. gamma-Linolenoyl-CoA + Glycerol 3-phosphate => Coenzyme A + LPA(18:3(6Z,9Z,12Z)/0:0); catalysed by Probable glycerol-3-phosphate acyltransferase, mitochondrial (acl-6)
3. LPA(18:3(6Z,9Z,12Z)/0:0) + Meadoyl-CoA => Coenzyme A + PA(18:3(6Z,9Z,12Z)/20:3(5Z,8Z,11Z)); catalysed by Putative 1-acyl-sn-glycerol-3-phosphate acyltransferase acl-1 (acl-1)
4. Transport: PA(18:3(6Z,9Z,12Z)/20:3(5Z,8Z,11Z)) [Mitochondrial Outer Membrane] => PA(18:3(6Z,9Z,12Z)/20:3(5Z,8Z,11Z)) [Mitochondrial Inner Membrane]
5. Cytidine triphosphate + PA(18:3(6Z,9Z,12Z)/20:3(5Z,8Z,11Z)) => Pyrophosphate + CDP-DG(18:3(6Z,9Z,12Z)/20:3(5Z,8Z,11Z)); catalysed by Phosphatidate cytidylyltransferase (cdgs-1); EC 2.7.7.41
6. CDP-DG(18:3(6Z,9Z,12Z)/20:3(5Z,8Z,11Z)) + Glycerol 3-phosphate => Cytidine monophosphate + PGP(18:3(6Z,9Z,12Z)/20:3(5Z,8Z,11Z)); catalysed by CDP-diacylglycerol--glycerol-3-phosphate 3-phosphatidyltransferase (pgs-1); EC 2.7.8.5
7. Water + PGP(18:3(6Z,9Z,12Z)/20:3(5Z,8Z,11Z)) => PG(18:3(6Z,9Z,12Z)/20:3(5Z,8Z,11Z)) + Phosphate; catalysed by Uncharacterized protein (F13D11.3)
8. PG(18:3(6Z,9Z,12Z)/20:3(5Z,8Z,11Z)) + CDP-DG(20:5(5Z,8Z,11Z,14Z,17Z)/20:5(5Z,8Z,11Z,14Z,17Z)) => Cytidine monophosphate + CL(18:3(6Z,9Z,12Z)/20:3(5Z,8Z,11Z)/20:5(5Z,8Z,11Z,14Z,17Z)/20:5(5Z,8Z,11Z,14Z,17Z)); catalysed by Probable cardiolipin synthase (CMP-forming) (crls-1)

Linked pathways:
Glycolysis via Dihydroxyacetone phosphate